One subsystem of Path2Models BMID000000142181, a genome-scale metabolic model of Ilumatobacter coccineum YM16-304: 2 reactions and 11 genes.
The model assigns no subsystems; reactions are grouped by the KEGG pathway of their KEGG reaction, so a group may be only a fragment of its pathway. Arrows are two-way because the pipeline did not curate directions.

- H2O + (2E)-5-methylhexa-2,4-dienoyl-CoA <=> 3-hydroxy-5-methylhex-4-enoyl-CoA in the intracellular. 3-hydroxy-5-methylhex-4-enoyl-CoA hydro-lyase (EC 4.2.1.-, 4.2.1.17), encoded by YM304_00960 or YM304_09570 or YM304_11240 or YM304_12250 or YM304_17110 or YM304_22660 or YM304_30720 or YM304_33510 or YM304_36910.
- 4 H(+) + acetate + 7-methyl-3-oxooct-6-enoyl-CoA OK <=> 4 H(+) + 3-hydroxy-3-(4-methylpent-3-en-1-yl)glutaryl-CoA(5-) in the intracellular. 3-hydroxy-3-(4-methylpent-3-en-1-yl)glutaryl-CoA acetate-lyase (7-methyl-3-oxooct-6-enoyl-CoA-forming) (EC 4.1.3.26, 4.1.3.4), encoded by YM304_14200 or YM304_39560.

Genes: YM304_00960, YM304_09570, YM304_11240, YM304_12250, YM304_17110, YM304_22660, YM304_30720, YM304_33510, YM304_36910, YM304_14200, YM304_39560

Subsystem: Geraniol degradation